1496.5996.PATRIC.KEGGprot.bhi (csbl/cdifficile_diet_interactions): Valine, leucine and isoleucine biosynthesis
Organism: an organism or community that the file does not name
14 reactions and 8 genes.
The model file names no subsystems; reactions are grouped by the subsystem or pathway that their identifiers have in BiGG, VMH, KEGG or MetaCyc, so a group may be only a fragment of its pathway.
Gene identifiers with a prefix, such as nei:BG910_00260, appear to be sequence matches in KEGG and can belong to other species.

1. Valine--Pyruvate Aminotransferase, EC 2.6.1.66
   L-Valine + Pyruvate ⇌ 3-Methyl-2-oxobutanoate + L-Alanine  (cytosol)
   Genes: nei:BG910_00260

2. 2-Isopropylmalate Synthase, EC 2.3.3.13, 4.1.3.12
   H2O + Acetyl-CoA + 3-Methyl-2-oxobutanoate → CoA + H+ + 2-Isopropylmalate  (cytosol)
   Genes: cdf:CD630_09890

3. Isopropylmalate Isomerase, EC 4.2.1.33
   2-Isopropylmalate ⇌ 2-Isopropylmaleate + H2O  (cytosol)
   Genes: cdf:CD630_09900 or cdf:CD630_09910

4. Isopropylmalate Isomerase, EC 4.2.1.33
   3-Isopropylmalate ⇌ H2O + 2-Isopropylmaleate  (cytosol)
   Genes: cdf:CD630_09900 or cdf:CD630_09910

5. (R)-2-Methylmalate Hydro-Lyase, EC 4.2.1.35
   D-Citramalate ⇌ H2O + Citraconate  (cytosol)
   Genes: cdf:CD630_09900 or cdf:CD630_09910

6. 2-methylmaleate hydratase
   Citraconate + H2O ⇌ D-erythro-3-Methylmalate  (cytosol)
   Genes: cdf:CD630_09900 or cdf:CD630_09910

7. (2R,3S)-3-methylmalate:NAD+ oxidoreductase, EC 1.1.1.85
   NAD + D-erythro-3-Methylmalate → NADH + CO2 + 2-Oxobutyrate  (cytosol)
   Genes: cdf:CD630_09920

8. Acetolactate Synthase, EC 2.2.1.6
   Pyruvate + H+ + 2-Oxobutyrate ⇌ CO2 + 2-Aceto-2-hydroxybutanoate  (cytosol)
   Genes: cdf:CD630_15660

9. (S)-2-Aceto-2-hydroxybutanoate:NADP+ oxidoreductase (isomerizing), EC 1.1.1.86, 5.4.99.3
   2-Aceto-2-hydroxybutanoate ⇌ (R)-3-Hydroxy-3-methyl-2-oxopentanoate  (cytosol)
   Genes: cdc:CD196_1436

10. (R)-2,3-Dihydroxy-3-methylpentanoate:NADP+ oxidoreductase, EC 1.1.1.86
   2,3-Dihydroxy-3-methylvalerate + NADP ⇌ NADPH + H+ + (R)-3-Hydroxy-3-methyl-2-oxopentanoate  (cytosol)
   Genes: cdc:CD196_1436

11. (2R,3S)-3-isopropylmalate:NAD+ oxidoreductase, EC 1.1.1.85
   NAD + 3-Isopropylmalate ⇌ 2-isopropyl-3-oxosuccinate + NADH + H+  (cytosol)
   Genes: cdf:CD630_09920

12. (S)-2-Acetolactate methylmutase, EC 1.1.1.86, 5.4.99.3
   (2S)-2-hydroxy-2-methyl-3-oxobutanoate ⇌ 2-Oxo-3-hydroxyisovalerate  (cytosol)
   Genes: cdc:CD196_1436

13. (R)-2,3-Dihydroxy-3-methylbutanoate:NADP+ oxidoreductase, EC 1.1.1.86
   NADP + 2,3-Dihydroxy-isovalerate ⇌ NADPH + H+ + 2-Oxo-3-hydroxyisovalerate  (cytosol)
   Genes: cdc:CD196_1436

14. Dihydroxy-Acid Dehydratase, EC 4.2.1.9
   2,3-Dihydroxy-3-methylvalerate → H2O + 3MOP  (cytosol)
   Genes: cdc:CD196_1884